A KEGG organism pathway
Organism: Blastomyces gilchristii (Eukaryotes > Fungi > Ascomycetes > Eurotiomycetes) (part 5 of 9)
Genes are placed on KEGG's reference pathway by orthology. The organism may not use every step.

[Reaction sequence 75 (genes listed for only part of it)]
Step 2: L-Glutamine <=> Carbamoyl phosphate. 2 ATP + L-Glutamine + HCO3- + H2O <=> 2 ADP + Orthophosphate + L-Glutamate + Carbamoyl phosphate (R00575, EC 6.3.5.5). Catalysed by carbamoyl-phosphate synthase large subunit: BDBG_04430; carbamoyl-phosphate synthase small subunit: BDBG_03853; carbamoyl-phosphate synthase / aspartate carbamoyltransferase: BDBG_01634.
Step 3: Carbamoyl phosphate <=> L-Citrulline. Reaction R01398 (BDBG_02631), as in step 1 of reaction sequence 51.
Step 4: L-Citrulline <=> N-(L-Arginino)succinate. Reaction R01954 (BDBG_02982), as in step 2 of reaction sequence 51.
Step 5: N-(L-Arginino)succinate <=> L-Arginine. Reaction R01086 (BDBG_07382), as in step 3 of reaction sequence 51.
Step 6: L-Arginine <=> CO2 + Ammonia. Reaction R13308. No gene is listed for this step.

[Reaction sequence 76 (genes listed for only part of it)]
Step 1: D-Glucose 1-phosphate <=> UDP-glucose. Reaction R00289 (BDBG_04728), as in step 3 of reaction sequence 47.
Step 2: UDP-glucose <=> UDP-glucuronate. Reaction R00286. No gene is listed for this step.
Step 3: UDP-glucuronate <=> beta-D-Glucuronoside. Reaction R01383. No gene is listed for this step.
Step 4: beta-D-Glucuronoside <=> D-Glucuronate. Reaction R01478. No gene is listed for this step.
Step 5: D-Glucuronate <=> L-Gulonate. L-Gulonate + NADP+ <=> D-Glucuronate + NADPH + H+ (R01481, EC 1.1.1.2). Catalysed by alcohol dehydrogenase (NADP+): BDBG_04035, BDBG_05913.
Step 6: L-Gulonate <=> L-Gulono-1,4-lactone. L-Gulono-1,4-lactone + H2O <=> L-Gulonate (R02933, EC 3.1.1.17). Catalysed by gluconolactonase: BDBG_08531.
Step 7: L-Gulono-1,4-lactone => Ascorbate. L-Gulono-1,4-lactone + Oxygen <=> L-xylo-Hexulonolactone + Hydrogen peroxide (R03184, EC 1.1.3.8). Catalysed by L-gulonolactone oxidase: BDBG_07089. Then: Ascorbate <=> L-xylo-Hexulonolactone (R00647). Non-enzymatic. Alternatively: L-Gulono-1,4-lactone + Oxygen <=> Ascorbate + Hydrogen peroxide (R10053, EC 1.1.3.8). Catalysed by L-gulonolactone oxidase: BDBG_07089.

[Reaction sequence 77 (genes listed for only part of it)]
Step 1: Pantothenate <=> D-4'-Phosphopantothenate. ATP + Pantothenate <=> ADP + D-4'-Phosphopantothenate (R03018, EC 2.7.1.33). Catalysed by type II pantothenate kinase: BDBG_00816.
Step 2: D-4'-Phosphopantothenate <=> (R)-4'-Phosphopantothenoyl-L-cysteine. ATP + D-4'-Phosphopantothenate + L-Cysteine <=> AMP + Diphosphate + (R)-4'-Phosphopantothenoyl-L-cysteine (R04230, EC 6.3.2.51). Catalysed by phosphopantothenate---cysteine ligase (ATP): BDBG_00825.
Step 3: (R)-4'-Phosphopantothenoyl-L-cysteine <=> Pantetheine 4'-phosphate. (R)-4'-Phosphopantothenoyl-L-cysteine <=> Pantetheine 4'-phosphate + CO2 (R03269, EC 4.1.1.36). Catalysed by phosphopantothenoylcysteine decarboxylase: BDBG_07327.
Step 4: Pantetheine 4'-phosphate <=> Dephospho-CoA. Reaction R03035. No gene is listed for this step.
Step 5: Dephospho-CoA <=> CoA. ATP + Dephospho-CoA <=> ADP + CoA (R00130, EC 2.7.1.24). Catalysed by dephospho-CoA kinase: BDBG_01559.

[Reaction sequence 78 (genes listed for only part of it)]
Step 1: (6Z,9Z,12Z,15Z,18Z,21Z)-Tetracosahexaenoyl-CoA => (2E,6Z,9Z,12Z,15Z,18Z,21Z)-Tetracosaheptaenoyl-CoA. (6Z,9Z,12Z,15Z,18Z,21Z)-Tetracosahexaenoyl-CoA + Oxygen <=> (2E,6Z,9Z,12Z,15Z,18Z,21Z)-Tetracosaheptaenoyl-CoA + Hydrogen peroxide (R07934, EC 1.3.3.6). Catalysed by acyl-CoA oxidase: BDBG_00154, BDBG_00464, BDBG_02355, BDBG_16110.
Step 2: (2E,6Z,9Z,12Z,15Z,18Z,21Z)-Tetracosaheptaenoyl-CoA => (3R,6Z,9Z,12Z,15Z,18Z,21Z)-3-Hydroxytetracosahexaenoyl-CoA. Reaction R07935. No gene is listed for this step.
Step 3: (3R,6Z,9Z,12Z,15Z,18Z,21Z)-3-Hydroxytetracosahexaenoyl-CoA => (6Z,9Z,12Z,15Z,18Z,21Z)-3-Oxotetracosahexaenoyl-CoA. Reaction R07936. No gene is listed for this step.
Step 4: (6Z,9Z,12Z,15Z,18Z,21Z)-3-Oxotetracosahexaenoyl-CoA => (4Z,7Z,10Z,13Z,16Z,19Z)-Docosahexaenoyl-CoA. (4Z,7Z,10Z,13Z,16Z,19Z)-Docosahexaenoyl-CoA + Acetyl-CoA <=> CoA + (6Z,9Z,12Z,15Z,18Z,21Z)-3-Oxotetracosahexaenoyl-CoA (R07937, EC 2.3.1.16, 2.3.1.176). Catalysed by acetyl-CoA acyltransferase 1: BDBG_00626, BDBG_03473, BDBG_07046; sterol carrier protein 2: BDBG_17636.
Step 5: New starting compound: (6Z,9Z,12Z,15Z,18Z)-Tetracosapentaenoyl-CoA => (2E,6Z,9Z,12Z,15Z,18Z)-Tetracosahexaenoyl-CoA. (6Z,9Z,12Z,15Z,18Z)-Tetracosapentaenoyl-CoA + Oxygen <=> (2E,6Z,9Z,12Z,15Z,18Z)-Tetracosahexaenoyl-CoA + Hydrogen peroxide (R07950, EC 1.3.3.6). Catalysed by acyl-CoA oxidase: BDBG_00154, BDBG_00464, BDBG_02355, BDBG_16110.
Step 6: (2E,6Z,9Z,12Z,15Z,18Z)-Tetracosahexaenoyl-CoA => (3R,6Z,9Z,12Z,15Z,18Z)-3-Hydroxytetracosapentaenoyl-CoA. Reaction R07951. No gene is listed for this step.
Step 7: (3R,6Z,9Z,12Z,15Z,18Z)-3-Hydroxytetracosapentaenoyl-CoA => (6Z,9Z,12Z,15Z,18Z)-3-Oxotetracosapentaenoyl-CoA. Reaction R07952. No gene is listed for this step.
Step 8: (6Z,9Z,12Z,15Z,18Z)-3-Oxotetracosapentaenoyl-CoA => (4Z,7Z,10Z,13Z,16Z)-Docosapentaenoyl-CoA. (4Z,7Z,10Z,13Z,16Z)-Docosapentaenoyl-CoA + Acetyl-CoA <=> CoA + (6Z,9Z,12Z,15Z,18Z)-3-Oxotetracosapentaenoyl-CoA (R07953, EC 2.3.1.16, 2.3.1.176). Catalysed by acetyl-CoA acyltransferase 1: BDBG_00626, BDBG_03473, BDBG_07046; sterol carrier protein 2: BDBG_17636.

[Reaction sequence 79 (genes listed for only part of it)]
Step 1: GTP <=> (8S)-3',8-Cyclo-7,8-dihydroguanosine 5'-triphosphate. GTP + S-Adenosyl-L-methionine + Reduced acceptor <=> (8S)-3',8-Cyclo-7,8-dihydroguanosine 5'-triphosphate + 5'-Deoxyadenosine + L-Methionine + Acceptor (R09394, EC 4.1.99.22). Catalysed by GTP 3',8-cyclase: BDBG_07593.
Step 2: (8S)-3',8-Cyclo-7,8-dihydroguanosine 5'-triphosphate <=> Precursor Z. Reaction R11372. No gene is listed for this step.
Step 3: Precursor Z <=> Molybdopterin. Precursor Z + 2 Thiocarboxy-[sulfur-carrier protein] <=> Molybdopterin + 2 Sulfur-carrier protein (R09395, EC 2.8.1.12). Catalysed by molybdopterin synthase catalytic subunit: BDBG_06807.
Step 4: Molybdopterin <=> Adenylated molybdopterin. ATP + Molybdopterin <=> Diphosphate + Adenylated molybdopterin (R09726, EC 2.7.7.75). Catalysed by gephyrin: BDBG_06495.
Step 5: Adenylated molybdopterin <=> Molybdoenzyme molybdenum cofactor. Adenylated molybdopterin + Molybdate <=> Molybdoenzyme molybdenum cofactor + AMP + H2O (R09735, EC 2.10.1.1). Catalysed by gephyrin: BDBG_06495.

[Reaction sequence 80 (genes listed for only part of it)]
Step 1: 1-Phosphatidyl-D-myo-inositol <=> 1-Phosphatidyl-1D-myo-inositol 4-phosphate. ATP + 1-Phosphatidyl-D-myo-inositol <=> ADP + 1-Phosphatidyl-1D-myo-inositol 4-phosphate (R03361, EC 2.7.1.67). Catalysed by phosphatidylinositol 4-kinase A: BDBG_01676; phosphatidylinositol 4-kinase type 2: BDBG_03272.
Step 2: 1-Phosphatidyl-1D-myo-inositol 4-phosphate <=> 1-Phosphatidyl-D-myo-inositol 4,5-bisphosphate. ATP + 1-Phosphatidyl-1D-myo-inositol 4-phosphate <=> ADP + 1-Phosphatidyl-D-myo-inositol 4,5-bisphosphate (R03469, EC 2.7.1.68). Catalysed by 1-phosphatidylinositol-4-phosphate 5-kinase: BDBG_06771.
Step 3: 1-Phosphatidyl-D-myo-inositol 4,5-bisphosphate <=> D-myo-Inositol 1,4,5-trisphosphate. 1-Phosphatidyl-D-myo-inositol 4,5-bisphosphate + H2O <=> D-myo-Inositol 1,4,5-trisphosphate + 1,2-Diacyl-sn-glycerol (R03435, EC 3.1.4.11). Catalysed by phosphatidylinositol phospholipase C, delta: BDBG_00914.
Step 4: D-myo-Inositol 1,4,5-trisphosphate <=> 1D-myo-Inositol 1,3,4,5-tetrakisphosphate. Reaction R03433. No gene is listed for this step.

[Reaction sequence 81 (genes listed for only part of it)]
Step 1: D-Galacturonate <=> L-Galactonate. L-Galactonate + NADP+ <=> D-Galacturonate + NADPH + H+ (R07676, EC 1.1.1.-). Catalysed by D-galacturonate reductase: BDBG_02904. Alternatively: L-Galactonate + NAD+ <=> D-Galacturonate + NADH + H+ (R10565, EC 1.1.1.-). Catalysed by D-galacturonate reductase: BDBG_02904.
Step 2: L-Galactonate <=> 2-Dehydro-3-deoxy-L-galactonate. Reaction R10532. No gene is listed for this step.
Step 3: 2-Dehydro-3-deoxy-L-galactonate <=> L-Glyceraldehyde. Reaction R10550. No gene is listed for this step.
Step 4: L-Glyceraldehyde <=> Glycerol. L-Glyceraldehyde + NADPH + H+ <=> Glycerol + NADP+ (R10563, EC 1.1.1.372). Catalysed by L-glyceraldehyde reductase: BDBG_00706.

[Reaction sequence 82 (genes listed for only part of it)]
Step 1: Betaine <=> N,N-Dimethylglycine. Reaction R13016. No gene is listed for this step.
Step 2: N,N-Dimethylglycine <=> Sarcosine. Reaction R01564 or R01565 or R13028. No gene is listed for this step.
Step 3: Sarcosine <=> Glycine. Sarcosine + H2O + Oxygen <=> Glycine + Formaldehyde + Hydrogen peroxide (R00610, EC 1.5.3.1). Catalysed by sarcosine oxidase / L-pipecolate oxidase: BDBG_04958, BDBG_06356.
Step 4: Glycine <=> L-Serine. Reaction R00945 (BDBG_00472, BDBG_08194), as in step 1 of reaction sequence 27.
Step 5: L-Serine <=> Pyruvate. L-Serine <=> Pyruvate + Ammonia (R00220, EC 4.3.1.17, 4.3.1.19). Catalysed by threonine dehydratase: BDBG_02411, BDBG_05189; L-serine/L-threonine ammonia-lyase: BDBG_01860.

[Reaction sequence 83 (genes listed for only part of it)]
Step 1: L-Ornithine <=> L-Glutamate 5-semialdehyde. L-Ornithine + 2-Oxoglutarate <=> L-Glutamate 5-semialdehyde + L-Glutamate (R00667, EC 2.6.1.13). Catalysed by ornithine--oxo-acid transaminase: BDBG_07339.
Step 2: L-Glutamate 5-semialdehyde <=> (S)-1-Pyrroline-5-carboxylate. L-Glutamate 5-semialdehyde <=> (S)-1-Pyrroline-5-carboxylate + H2O (R03314). Non-enzymatic.
Step 3: (S)-1-Pyrroline-5-carboxylate <=> L-Proline. L-Proline + NAD+ <=> (S)-1-Pyrroline-5-carboxylate + NADH + H+ (R01248, EC 1.5.1.2). Catalysed by pyrroline-5-carboxylate reductase: BDBG_05669. Alternatively: Reaction R01251 (BDBG_05669), as in step 4 of reaction sequence 45.
Step 4: L-Proline <=> (S)-1-Pyrroline-5-carboxylate. Reaction R01253. No gene is listed for this step.

[Reaction sequence 84 (genes listed for only part of it)]
Step 1: (R)-Mevalonate <=> Mevalonyl-CoA (R13751). Catalysed by mevalonyl-CoA ligase: BDBG_00054.
Step 2: Mevalonyl-CoA <=> Anhydromevalonyl-CoA. Reaction R13752. No gene is listed for this step.
Step 3: New starting compound: L-Ornithine <=> N5-Hydroxy-L-ornithine. L-Ornithine + NADH + H+ + Oxygen <=> N5-Hydroxy-L-ornithine + NAD+ + H2O (R10790, EC 1.14.13.196). Catalysed by L-ornithine N5-monooxygenase: BDBG_00053. Alternatively: Reaction R10789 (BDBG_00053), as in step 1 of reaction sequence 60.
Step 4: Anhydromevalonyl-CoA + N5-Hydroxy-L-ornithine <=> N5-Anhydromevalonyl-N5-hydroxy-L-ornithine. N5-Hydroxy-L-ornithine + Anhydromevalonyl-CoA <=> N5-Anhydromevalonyl-N5-hydroxy-L-ornithine + CoA (R13753, EC 2.3.1.-). Catalysed by N5-hydroxy-L-ornithine N5-transacylase: BDBG_00055.
Step 5: N5-Anhydromevalonyl-N5-hydroxy-L-ornithine <=> Fusarinine C. 3 N5-Anhydromevalonyl-N5-hydroxy-L-ornithine <=> Fusarinine C (R13754). Catalysed by fusarinine C synthase: BDBG_00048.

[Reaction sequence 85 (genes listed for only part of it)]
Step 1: C22970 <=> C22971. C22970 + H2O <=> C22971 + Hexadecanoic acid (R13398, EC 3.-.-.-). Catalysed by GPI inositol-deacylase: BDBG_05621.
Step 2: C22971 <=> C22963. C22971 + H2O <=> C22963 + Ethanolamine phosphate (R13399, EC 3.1.-.-). Catalysed by ethanolamine phosphate phosphodiesterase: BDBG_01876, BDBG_04061.
Step 3: C22963 <=> C22964. C22963 + H2O <=> C22964 + Unsaturated fatty acid (R13394, EC 3.1.1.-). Catalysed by post-GPI attachment to proteins factor 3: BDBG_06327.
Step 4: C22964 <=> C22965. Reaction R13396. No gene is listed for this step.

[Reaction sequence 86 (genes listed for only part of it)]
Step 1: L-Tyrosine <=> 3,4-Dihydroxy-L-phenylalanine. L-Tyrosine + Oxygen <=> 3,4-Dihydroxy-L-phenylalanine + H2O (R00731, EC 1.14.18.1). Catalysed by tyrosinase: BDBG_01177, BDBG_01880, BDBG_01962, BDBG_02780, BDBG_03625, BDBG_07330.
Step 2: 3,4-Dihydroxy-L-phenylalanine <=> Dopamine. 3,4-Dihydroxy-L-phenylalanine <=> Dopamine + CO2 (R02080, EC 4.1.1.28). Catalysed by aromatic-L-amino-acid/L-tryptophan decarboxylase: BDBG_08682.
Step 3: Dopamine <=> L-Noradrenaline. Reaction R02535. No gene is listed for this step.
Step 4: L-Noradrenaline <=> L-Adrenaline. Reaction R02533. No gene is listed for this step.

[Reaction sequence 87 (genes listed for only part of it)]
Step 1: Nitrate <=> Nitrite. Nitrite + NAD+ + H2O <=> Nitrate + NADH + H+ (R00794, EC 1.7.1.1, 1.7.1.2). Catalysed by nitrate reductase (NAD(P)H): BDBG_00707, BDBG_00910. Alternatively: Nitrite + NADP+ + H2O <=> Nitrate + NADPH + H+ (R00796, EC 1.7.1.2, 1.7.1.3). Catalysed by nitrate reductase (NAD(P)H): BDBG_00707, BDBG_00910.
Step 2: Nitrite <=> Ammonia. Reaction R00790 or R00787 or R00789. No gene is listed for this step.

[Reaction sequence 88 (genes listed for only part of it)]
Step 1: Choline <=> Choline phosphate. ATP + Choline <=> ADP + Choline phosphate (R01021, EC 2.7.1.32). Catalysed by choline kinase: BDBG_07540.
Step 2: Choline phosphate <=> CDP-choline. CTP + Choline phosphate <=> Diphosphate + CDP-choline (R01890, EC 2.7.7.15). Catalysed by choline-phosphate cytidylyltransferase: BDBG_03884.
Step 3: CDP-choline <=> Phosphatidylcholine. Reaction R01321. No gene is listed for this step.

[Reaction sequence 89 (genes listed for only part of it)]
Step 1: Lycopene <=> 3,4-Dehydrolycopene. Reaction R07518. No gene is listed for this step.
Step 2: 3,4-Dehydrolycopene <=> Torulene. Reaction R10508. No gene is listed for this step.
Step 3: Torulene <=> 4'-Apo-beta,psi-caroten-4'-al. Torulene + Oxygen <=> 4'-Apo-beta,psi-caroten-4'-al + 3-Methyl-2-butenal (R09782, EC 1.13.11.59). Catalysed by torulene dioxygenase: BDBG_00313, BDBG_07612.
Step 4: 4'-Apo-beta,psi-caroten-4'-al <=> Neurosporaxanthin. 4'-Apo-beta,psi-caroten-4'-al + NAD+ + H2O <=> Neurosporaxanthin + NADH + H+ (R09783, EC 1.2.1.82). Catalysed by beta-apo-4'-carotenal oxygenase: BDBG_04911.

[Further reactions]
* (25R)-3alpha,7alpha,12alpha-Trihydroxy-5beta-cholestan-26-oyl-CoA <=> (25S)-3alpha,7alpha,12alpha-Trihydroxy-5beta-cholestan-26-oyl-CoA (R08734, EC 5.1.99.4). Catalysed by alpha-methylacyl-CoA racemase: BDBG_01326.
* 3alpha,7alpha,12alpha-Trihydroxy-5beta-24-oxocholestanoyl-CoA <=> Choloyl-CoA. Propanoyl-CoA + Choloyl-CoA <=> CoA + 3alpha,7alpha,12alpha-Trihydroxy-5beta-24-oxocholestanoyl-CoA (R03719, EC 2.3.1.176). Catalysed by sterol carrier protein 2: BDBG_17636.
* (25R)-3alpha,7alpha-Dihydroxy-5beta-cholestanoyl-CoA <=> (25S)-3alpha,7alpha-Dihydroxy-5beta-cholestanoyl-CoA (R08739, EC 5.1.99.4). Catalysed by alpha-methylacyl-CoA racemase: BDBG_01326.
* 3alpha,7alpha-Dihydroxy-5beta-24-oxocholestanoyl-CoA <=> Chenodeoxycholoyl-CoA. Propanoyl-CoA + Chenodeoxycholoyl-CoA <=> CoA + 3alpha,7alpha-Dihydroxy-5beta-24-oxocholestanoyl-CoA (R04811, EC 2.3.1.176). Catalysed by sterol carrier protein 2: BDBG_17636.
* trans-Hex-2-enoyl-CoA <=> Hexanoyl-CoA. trans-Hex-2-enoyl-CoA + NADPH + H+ <=> Hexanoyl-CoA + NADP+ (R06985, EC 1.3.1.38). Catalysed by mitochondrial enoyl-[acyl-carrier protein] reductase / trans-2-enoyl-CoA reductase: BDBG_00201, BDBG_09200.
* trans-Oct-2-enoyl-CoA <=> Octanoyl-CoA. Octanoyl-CoA + NADP+ <=> trans-Oct-2-enoyl-CoA + NADPH + H+ (R03776, EC 1.3.1.38). Catalysed by mitochondrial enoyl-[acyl-carrier protein] reductase / trans-2-enoyl-CoA reductase: BDBG_00201, BDBG_09200.
* trans-Dec-2-enoyl-CoA <=> Decanoyl-CoA. Decanoyl-CoA + NADP+ <=> trans-Dec-2-enoyl-CoA + NADPH + H+ (R04753, EC 1.3.1.38). Catalysed by mitochondrial enoyl-[acyl-carrier protein] reductase / trans-2-enoyl-CoA reductase: BDBG_00201, BDBG_09200.
* 2-trans-Dodecenoyl-CoA <=> Lauroyl-CoA. Lauroyl-CoA + NADP+ <=> 2-trans-Dodecenoyl-CoA + NADPH + H+ (R03856, EC 1.3.1.38). Catalysed by mitochondrial enoyl-[acyl-carrier protein] reductase / trans-2-enoyl-CoA reductase: BDBG_00201, BDBG_09200.
* trans-Tetradec-2-enoyl-CoA <=> Tetradecanoyl-CoA. Tetradecanoyl-CoA + NADP+ <=> trans-Tetradec-2-enoyl-CoA + NADPH + H+ (R03989, EC 1.3.1.38). Catalysed by mitochondrial enoyl-[acyl-carrier protein] reductase / trans-2-enoyl-CoA reductase: BDBG_00201, BDBG_09200.
* trans-Hexadec-2-enoyl-CoA <=> Palmitoyl-CoA. Palmitoyl-CoA + NADP+ <=> trans-Hexadec-2-enoyl-CoA + NADPH + H+ (R01278, EC 1.3.1.38). Catalysed by mitochondrial enoyl-[acyl-carrier protein] reductase / trans-2-enoyl-CoA reductase: BDBG_00201, BDBG_09200.
* Cycloartenol <=> 24-Methylidenecycloartanol. Cycloartenol + S-Adenosyl-L-methionine <=> 24-Methylidenecycloartanol + S-Adenosyl-L-homocysteine (R07481, EC 2.1.1.41). Catalysed by sterol 24-C-methyltransferase: BDBG_08700.
* Obtusifoliol <=> 4alpha-Methyl-5alpha-ergosta-8,14,24(28)-trien-3beta-ol. Obtusifoliol + 3 [Reduced NADPH---hemoprotein reductase] + 3 Oxygen <=> 4alpha-Methyl-5alpha-ergosta-8,14,24(28)-trien-3beta-ol + Formate + 3 [Oxidized NADPH---hemoprotein reductase] + 4 H2O (R05731, EC 1.14.14.154). Catalysed by sterol 14alpha-demethylase: BDBG_01678, BDBG_04743.
* 4alpha-Methyl-5alpha-ergosta-8,14,24(28)-trien-3beta-ol <=> 4alpha-Methylfecosterol. 4alpha-Methyl-5alpha-ergosta-8,14,24(28)-trien-3beta-ol + NADPH + H+ <=> 4alpha-Methylfecosterol + NADP+ (R07483, EC 1.3.1.70). Catalysed by Delta14-sterol reductase: BDBG_05014.
* 4alpha-Methylfecosterol <=> 24-Methylenelophenol (R07484, EC 5.3.3.5). Catalysed by cholestenol Delta-isomerase: BDBG_03094.
* Delta7-Avenasterol <=> 5-Dehydroavenasterol. Delta7-Avenasterol + 2 Ferrocytochrome b5 + Oxygen + 2 H+ <=> 5-Dehydroavenasterol + 2 Ferricytochrome b5 + 2 H2O (R07486, EC 1.14.19.20). Catalysed by Delta7-sterol 5-desaturase: BDBG_09413.
* 5-Dehydroavenasterol <=> Isofucosterol (R07487, EC 1.3.1.21). Catalysed by 7-dehydrocholesterol reductase: BDBG_04254.
* Isofucosterol <=> beta-Sitosterol. Isofucosterol + NADPH + H+ <=> beta-Sitosterol + NADP+ (R07488, EC 1.3.1.-). Catalysed by Delta24-sterol reductase: BDBG_02700.
* 5-Dehydroepisterol <=> 24-Methylenecholesterol (R07492, EC 1.3.1.21). Catalysed by 7-dehydrocholesterol reductase: BDBG_04254.
* 24-Methylenecholesterol <=> Campesterol. 24-Methylenecholesterol + NADPH + H+ <=> Campesterol + NADP+ (R07493, EC 1.3.1.-). Catalysed by Delta24-sterol reductase: BDBG_02700.
* 3-Oxopropanoate <=> 3-Hydroxypropanoate. 3-Hydroxypropanoate + NADP+ <=> 3-Oxopropanoate + NADPH + H+ (R09289, EC 1.1.1.-). Catalysed by 3-hydroxy acid dehydrogenase / malonic semialdehyde reductase: BDBG_01063.
* (3S)-Citramalyl-CoA <=> Acetyl-CoA + Pyruvate (R00237, EC 4.1.3.25). Catalysed by (S)-citramalyl-CoA lyase: BDBG_06840.
* OPC8-CoA <=> trans-2-Enoyl-OPC8-CoA. OPC8-CoA + FAD <=> trans-2-Enoyl-OPC8-CoA + FADH2 (R07888, EC 1.3.3.6). Catalysed by acyl-CoA oxidase: BDBG_00154, BDBG_00464, BDBG_02355, BDBG_16110.
* 3-Oxo-OPC8-CoA <=> OPC6-CoA. OPC6-CoA + Acetyl-CoA <=> CoA + 3-Oxo-OPC8-CoA (R07891, EC 2.3.1.16). Catalysed by acetyl-CoA acyltransferase 1: BDBG_00626, BDBG_03473, BDBG_07046.
* OPC6-CoA <=> trans-2-Enoyl-OPC6-CoA. OPC6-CoA + FAD <=> trans-2-Enoyl-OPC6-CoA + FADH2 (R07892, EC 1.3.3.6). Catalysed by acyl-CoA oxidase: BDBG_00154, BDBG_00464, BDBG_02355, BDBG_16110.
* 3-Oxo-OPC6-CoA <=> OPC4-CoA. OPC4-CoA + Acetyl-CoA <=> CoA + 3-Oxo-OPC6-CoA (R07895, EC 2.3.1.16). Catalysed by acetyl-CoA acyltransferase 1: BDBG_00626, BDBG_03473, BDBG_07046.
* OPC4-CoA <=> trans-2-Enoyl-OPC4-CoA. OPC4-CoA + FAD <=> trans-2-Enoyl-OPC4-CoA + FADH2 (R07896, EC 1.3.3.6). Catalysed by acyl-CoA oxidase: BDBG_00154, BDBG_00464, BDBG_02355, BDBG_16110.
* 3-Oxo-OPC4-CoA <=> (+)-7-Isojasmonic acid CoA. (+)-7-Isojasmonic acid CoA + Acetyl-CoA <=> CoA + 3-Oxo-OPC4-CoA (R07899, EC 2.3.1.16). Catalysed by acetyl-CoA acyltransferase 1: BDBG_00626, BDBG_03473, BDBG_07046.
* 4-Coumarate <=> p-Coumaroyl-CoA. ATP + 4-Coumarate + CoA <=> AMP + Diphosphate + p-Coumaroyl-CoA (R01616, EC 6.2.1.12). Catalysed by 4-coumarate--CoA ligase: BDBG_00925, BDBG_06760, BDBG_06785, BDBG_08015.
* Pyruvate <=> Oxaloacetate. ATP + Pyruvate + HCO3- <=> ADP + Orthophosphate + Oxaloacetate (R00344, EC 6.4.1.1). Catalysed by pyruvate carboxylase: BDBG_01841.
* Citrate <=> Acetyl-CoA. ATP + Citrate + CoA <=> ADP + Orthophosphate + Acetyl-CoA + Oxaloacetate (R00352, EC 2.3.3.8). Catalysed by ATP citrate (pro-S)-lyase: BDBG_07934, BDBG_07935.
* 2-Oxoglutarate <=> L-Glutamate. L-Glutamate + NADP+ + H2O <=> 2-Oxoglutarate + Ammonia + NADPH + H+ (R00248, EC 1.4.1.4). Catalysed by glutamate dehydrogenase (NADP+): BDBG_04858.
* D-Erythrose 4-phosphate + Glycerone phosphate <=> Sedoheptulose 1,7-bisphosphate. Sedoheptulose 1,7-bisphosphate <=> Glycerone phosphate + D-Erythrose 4-phosphate (R01829, EC 4.1.2.13). Catalysed by fructose-bisphosphate aldolase, class II: BDBG_03408, BDBG_06263.
* Dolichyl phosphate D-mannose + [Protein]-L-serine <=> (Man)1 (Ser/Thr)1. Dolichyl phosphate D-mannose + [Protein]-L-serine <=> Dolichyl phosphate + G13027 (R07620, EC 2.4.1.109). Catalysed by dolichyl-phosphate-mannose-protein mannosyltransferase: BDBG_04240, BDBG_06024, BDBG_06682.
* 5-Oxopentanoate <=> Glutarate. 5-Oxopentanoate + NAD+ + H2O <=> Glutarate + NADH + H+ (R02401, EC 1.2.1.20). Catalysed by succinate-semialdehyde dehydrogenase / glutarate-semialdehyde dehydrogenase: BDBG_02423.
* Glutaryl-CoA <=> Crotonoyl-CoA. Glutaryl-CoA + Electron-transferring flavoprotein <=> Crotonoyl-CoA + Reduced electron-transferring flavoprotein + CO2 (R02488, EC 1.3.8.6). Catalysed by glutaryl-CoA dehydrogenase: BDBG_16923.
* D-Glycerate <=> 2-Phospho-D-glycerate. D-Glycerate + ATP <=> 2-Phospho-D-glycerate + ADP (R08572, EC 2.7.1.165). Catalysed by glycerate 2-kinase: BDBG_07785.
* Malonyl-[acp] methyl ester <=> 3-Ketoglutaryl-[acp] methyl ester. Malonyl-[acp] methyl ester + Malonyl-[acyl-carrier protein] <=> 3-Ketoglutaryl-[acp] methyl ester + CO2 + Acyl-carrier protein (R10115, EC 2.3.1.179). Catalysed by 3-oxoacyl-[acyl-carrier-protein] synthase II: BDBG_08040.
* 3-Ketoglutaryl-[acp] methyl ester <=> 3-Hydroxyglutaryl-[acp] methyl ester. 3-Ketoglutaryl-[acp] methyl ester + NADPH + H+ <=> 3-Hydroxyglutaryl-[acp] methyl ester + NADP+ (R10116, EC 1.1.1.100). Catalysed by 3-oxoacyl-[acyl-carrier protein] reductase: BDBG_06385, BDBG_07433.
* Glutaryl-[acp] methyl ester <=> 3-Ketopimeloyl-[acp] methyl ester. Glutaryl-[acp] methyl ester + Malonyl-[acyl-carrier protein] <=> 3-Ketopimeloyl-[acp] methyl ester + CO2 + Acyl-carrier protein (R10119, EC 2.3.1.179). Catalysed by 3-oxoacyl-[acyl-carrier-protein] synthase II: BDBG_08040.
* 3-Ketopimeloyl-[acp] methyl ester <=> 3-Hydroxypimeloyl-[acp] methyl ester. 3-Ketopimeloyl-[acp] methyl ester + NADPH + H+ <=> 3-Hydroxypimeloyl-[acp] methyl ester + NADP+ (R10120, EC 1.1.1.100). Catalysed by 3-oxoacyl-[acyl-carrier protein] reductase: BDBG_06385, BDBG_07433.
* Guanosine <=> alpha-D-Ribose 1-phosphate. Guanosine + Orthophosphate <=> Guanine + alpha-D-Ribose 1-phosphate (R02147, EC 2.4.2.1). Catalysed by purine-nucleoside phosphorylase: BDBG_09434.
* 5-Methoxy-2-methyl-3-(all-trans-polyprenyl)benzene-1,4-diol <=> 3-Demethylubiquinol. 5-Methoxy-2-methyl-3-(all-trans-polyprenyl)benzene-1,4-diol + Reduced acceptor + Oxygen <=> 3-Demethylubiquinol + Acceptor + H2O (R12067, EC 1.14.99.60). Catalysed by 3-demethoxyubiquinol 3-hydroxylase: BDBG_05133.
* L-Xylulose <=> Xylitol. Xylitol + NADP+ <=> L-Xylulose + NADPH + H+ (R01904, EC 1.1.1.10). Catalysed by L-xylulose reductase: BDBG_02362.
* Xylitol <=> D-Xylulose. Xylitol + NAD+ <=> D-Xylulose + NADH + H+ (R01896, EC 1.1.1.14, 1.1.1.9). Catalysed by L-iditol 2-dehydrogenase: BDBG_06386; D-xylulose reductase: BDBG_02009.
* D-Xylulose <=> D-Xylulose 5-phosphate. ATP + D-Xylulose <=> ADP + D-Xylulose 5-phosphate (R01639, EC 2.7.1.17). Catalysed by xylulokinase: BDBG_04542.
* (GlcNAc)4 (Man)3 (Asn)1 <=> (GlcNAc)5 (Man)3 (Asn)1. UDP-N-acetyl-D-glucosamine + G00015 <=> UDP + G00019 (R05986, EC 2.4.1.144). Catalysed by beta-1,4-mannosyl-glycoprotein beta-1,4-N-acetylglucosaminyltransferase: BDBG_06575, BDBG_06706.
* (GlcA)2 (GlcNAc)2 (S)2 <=> (GlcA)2 (GlcNAc)1 (S)2. G13038 + H2O <=> G13039 + N-Acetyl-D-glucosamine (R07816, EC 3.2.1.50). Catalysed by alpha-N-acetylglucosaminidase: BDBG_03188.
* 5-Carboxy-2-pentenoyl-CoA <=> (3S)-3-Hydroxyadipyl-CoA. 5-Carboxy-2-pentenoyl-CoA + H2O <=> (3S)-3-Hydroxyadipyl-CoA (R06942, EC 4.2.1.17). Catalysed by enoyl-CoA hydratase: BDBG_07115.
* (3S)-3-Hydroxyadipyl-CoA <=> 3-Oxoadipyl-CoA. (3S)-3-Hydroxyadipyl-CoA + NAD+ <=> 3-Oxoadipyl-CoA + NADH + H+ (R06941, EC 1.1.1.157). Catalysed by 3-hydroxybutyryl-CoA dehydrogenase: BDBG_09268.
* 2-Methylcitrate <=> (Z)-But-2-ene-1,2,3-tricarboxylate. 2-Methylcitrate <=> (Z)-But-2-ene-1,2,3-tricarboxylate + H2O (R04424, EC 4.2.1.79). Catalysed by 2-methylcitrate dehydratase: BDBG_05325.
* (2S,3R)-3-Hydroxybutane-1,2,3-tricarboxylate <=> Succinate. (2S,3R)-3-Hydroxybutane-1,2,3-tricarboxylate <=> Pyruvate + Succinate (R00409, EC 4.1.3.30). Catalysed by isocitrate/methylisocitrate lyase: BDBG_04918, BDBG_05333.
* D-Fructose 6-phosphate <=> D-Mannose 6-phosphate. D-Mannose 6-phosphate <=> D-Fructose 6-phosphate (R00772, EC 5.3.1.8). Catalysed by mannose-6-phosphate isomerase: BDBG_03815.
* Oxaloacetate <=> L-Aspartate. L-Aspartate + 2-Oxoglutarate <=> Oxaloacetate + L-Glutamate (R00355, EC 2.6.1.1). Catalysed by aspartate aminotransferase, cytoplasmic: BDBG_05525, BDBG_06958; aspartate aminotransferase, mitochondrial: BDBG_02317.
* Pyruvate <=> L-Alanine. L-Alanine + 2-Oxoglutarate <=> Pyruvate + L-Glutamate (R00258, EC 2.6.1.2). Catalysed by alanine transaminase: BDBG_04370.
* N-Acetyl-L-citrulline <=> L-Citrulline. N-Acetyl-L-citrulline + H2O <=> Acetate + L-Citrulline (R09107, EC 3.5.1.16). Catalysed by acetylornithine deacetylase: BDBG_01803.
* Acetate <=> Acetyl phosphate. ATP + Acetate <=> ADP + Acetyl phosphate (R00315, EC 2.7.2.1). Catalysed by acetate kinase: BDBG_02912.
* Acetate <=> Acetyl-CoA. ATP + Acetate + CoA <=> AMP + Diphosphate + Acetyl-CoA (R00235, EC 6.2.1.1). Catalysed by acetyl-CoA synthetase: BDBG_03483.
* 2-Oxo-3-hydroxy-4-phosphobutanoate <=> O-Phospho-4-hydroxy-L-threonine. O-Phospho-4-hydroxy-L-threonine + 2-Oxoglutarate <=> 2-Oxo-3-hydroxy-4-phosphobutanoate + L-Glutamate (R05085, EC 2.6.1.52). Catalysed by phosphoserine aminotransferase: BDBG_09385.
* Pyridoxine phosphate <=> Pyridoxal phosphate. Pyridoxine phosphate + Oxygen <=> Hydrogen peroxide + Pyridoxal phosphate (R00278, EC 1.4.3.5). Catalysed by pyridoxamine 5'-phosphate oxidase: BDBG_01093.
* D-Galactonate <=> 2-Dehydro-3-deoxy-D-galactonate. D-Galactonate <=> 2-Dehydro-3-deoxy-D-galactonate + H2O (R03033, EC 4.2.1.6). Catalysed by galactonate dehydratase: BDBG_04985.
* L-Tryptophan <=> Tryptamine. L-Tryptophan <=> Tryptamine + CO2 (R00685, EC 4.1.1.105, 4.1.1.28). Catalysed by aromatic-L-amino-acid/L-tryptophan decarboxylase: BDBG_08682.
* 2-trans,6-trans-Farnesal <=> Farnesoic acid. 2-trans,6-trans-Farnesal + NAD+ + H2O <=> Farnesoic acid + NADH + H+ (R08146, EC 1.2.1.3). Catalysed by aldehyde dehydrogenase (NAD+): BDBG_00510, BDBG_01644.
* Carbamoyl phosphate <=> N-Carbamoyl-L-aspartate. Carbamoyl phosphate + L-Aspartate <=> Orthophosphate + N-Carbamoyl-L-aspartate (R01397, EC 2.1.3.2). Catalysed by carbamoyl-phosphate synthase / aspartate carbamoyltransferase: BDBG_01634.
* N-Carbamoyl-L-aspartate <=> (S)-Dihydroorotate. (S)-Dihydroorotate + H2O <=> N-Carbamoyl-L-aspartate (R01993, EC 3.5.2.3). Catalysed by dihydroorotase: BDBG_06897.
* Orotate + 5-Phospho-alpha-D-ribose 1-diphosphate <=> Orotidine 5'-phosphate. Orotidine 5'-phosphate + Diphosphate <=> Orotate + 5-Phospho-alpha-D-ribose 1-diphosphate (R01870, EC 2.4.2.10). Catalysed by orotate phosphoribosyltransferase: BDBG_01748.
* L-Threonine <=> 2-Oxobutanoate. L-Threonine <=> 2-Oxobutanoate + Ammonia (R00996, EC 4.3.1.19). Catalysed by threonine dehydratase: BDBG_02411, BDBG_05189; L-serine/L-threonine ammonia-lyase: BDBG_01860.
* (Gal)1 (GlcNAc)2 (S)1 <=> (Gal)1 (GlcNAc)1 (S)1. G13074 + H2O <=> G01391 + N-Acetyl-D-glucosamine (R07809, EC 3.2.1.52). Catalysed by hexosaminidase: BDBG_03333, BDBG_06390, BDBG_08853.
* (Gal)1 (GlcNAc)2 (S)2 <=> (Gal)1 (GlcNAc)1 (S)1. G13073 + H2O <=> G01391 + N-Acetyl-D-glucosamine 6-sulfate (R07810, EC 3.2.1.52). Catalysed by hexosaminidase: BDBG_03333, BDBG_06390, BDBG_08853.
* L-Cystathionine <=> L-Cysteine. L-Cystathionine + H2O <=> L-Cysteine + Ammonia + 2-Oxobutanoate (R01001, EC 4.4.1.1). Catalysed by cystathionine gamma-lyase: BDBG_04218.
* L-Tyrosine <=> Tyramine. L-Tyrosine <=> Tyramine + CO2 (R00736, EC 4.1.1.28). Catalysed by aromatic-L-amino-acid/L-tryptophan decarboxylase: BDBG_08682.
* 6,8-Dimethyl-6,7-didehydroergoline <=> Festuclavine. Festuclavine + NAD+ <=> 6,8-Dimethyl-6,7-didehydroergoline + NADH + H+ (R10163, EC 1.5.1.44). Catalysed by festuclavine dehydrogenase: BDBG_04508.
* (2R)-3-Sulfolactate <=> 3-Sulfopyruvate. (2R)-3-Sulfolactate + NAD+ <=> 3-Sulfopyruvate + NADH + H+ (R07136, EC 1.1.1.37). Catalysed by malate dehydrogenase: BDBG_05730, BDBG_09424.
* O-Phospho-L-homoserine <=> L-Threonine. O-Phospho-L-homoserine + H2O <=> L-Threonine + Orthophosphate (R01466, EC 4.2.3.1). Catalysed by threonine synthase: BDBG_00961.
* (GlcNAc)2 (Man)5 (Asn)1 => (GlcNAc)2 (Man)9 (Asn)1. GDP-D-mannose + G10694 <=> GDP + G01813 (R08599, EC 2.4.1.232). Catalysed by alpha 1,6-mannosyltransferase: BDBG_01145.
* 3-Aminopropanal <=> beta-Alanine. 3-Aminopropanal + NAD+ + H2O <=> beta-Alanine + NADH + H+ (R00904, EC 1.2.1.3). Catalysed by aldehyde dehydrogenase (NAD+): BDBG_00510, BDBG_01644.
* 8-Amino-7-(carboxyamino)nonanoate <=> Dethiobiotin. 8-Amino-7-(carboxyamino)nonanoate + ATP <=> Dethiobiotin + ADP + Orthophosphate (R12934, EC 6.3.3.3). Catalysed by bifunctional dethiobiotin synthetase / spermidine---8-amino-7-oxononanoate transaminase: BDBG_02033.
* N-Acetyl-alpha-D-galactosamine 1-phosphate <=> UDP-N-acetyl-D-galactosamine. UTP + N-Acetyl-alpha-D-galactosamine 1-phosphate <=> Diphosphate + UDP-N-acetyl-D-galactosamine (R10183, EC 2.7.7.83). Catalysed by UDP-N-acetylglucosamine/UDP-N-acetylgalactosamine diphosphorylase: BDBG_04010.

This pathway is Metabolic pathways - Blastomyces gilchristii.
KEGG pathway bgh01100
